A KEGG organism pathway
Organism: Psychrobacter sp. KFRI-CH2-11 (Prokaryotes > Bacteria > other Gammaproteobacteria > Psychrobacter)
The steps and any description are KEGG's general ones. This genome's genes are matched to them by orthology.

Reaction sequence 1
(1) 3-Phospho-D-glycerate => 3-Phosphonooxypyruvate. 3-Phospho-D-glycerate + NAD+ <=> 3-Phosphonooxypyruvate + NADH + H+ (R01513, EC 1.1.1.95). Catalysed by D-3-phosphoglycerate dehydrogenase / 2-oxoglutarate reductase: serA (AADH33_10725).
(2) 3-Phosphonooxypyruvate => O-Phospho-L-serine. O-Phospho-L-serine + 2-Oxoglutarate <=> 3-Phosphonooxypyruvate + L-Glutamate (R04173, EC 2.6.1.52). Catalysed by phosphoserine aminotransferase: serC (AADH33_07215).
(3) O-Phospho-L-serine => L-Serine. O-Phospho-L-serine + H2O <=> L-Serine + Orthophosphate (R00582, EC 3.1.3.3). Catalysed by phosphoserine phosphatase: serB (AADH33_01800).

Reaction sequence 2 (genes listed for only part of it)
(1) Glycine => L-Serine. 5,10-Methylenetetrahydrofolate + Glycine + H2O <=> Tetrahydrofolate + L-Serine (R00945, EC 2.1.2.1). Catalysed by glycine hydroxymethyltransferase: glyA (AADH33_11200).
(2) L-Serine => Hydroxypyruvate. Reaction R00588. No gene is listed for this step.
(3) Hydroxypyruvate => D-Glycerate. D-Glycerate + NAD+ <=> Hydroxypyruvate + NADH + H+ (R01388, EC 1.1.1.29). Catalysed by glycerate dehydrogenase: AADH33_01090.
(4) D-Glycerate => 2-Phospho-D-glycerate. Reaction R08572. No gene is listed for this step.
(5) 2-Phospho-D-glycerate <=> Phosphoenolpyruvate. 2-Phospho-D-glycerate <=> Phosphoenolpyruvate + H2O (R00658, EC 4.2.1.11). Catalysed by enolase 1/2/3: eno (AADH33_03175).
(6) Phosphoenolpyruvate => Oxaloacetate. Orthophosphate + Oxaloacetate <=> H2O + Phosphoenolpyruvate + CO2 (R00345, EC 4.1.1.31). Catalysed by phosphoenolpyruvate carboxylase: ppc (AADH33_09790).
(7) Oxaloacetate => (S)-Malate. (S)-Malate + NAD+ <=> Oxaloacetate + NADH + H+ (R00342, EC 1.1.1.37). Catalysed by malate dehydrogenase: AADH33_02340.
(8) (S)-Malate => L-Malyl-CoA. Reaction R01256. No gene is listed for this step.
(9) L-Malyl-CoA => Glyoxylate. Reaction R00473. No gene is listed for this step.
(10) Glyoxylate => Glycine. Reaction R00588. No gene is listed for this step.

Reaction sequence 3 (genes listed for only part of it)
(1) Formaldehyde => Glycerone. Reaction R01440. No gene is listed for this step.
(2) Glycerone => Glycerone phosphate. Reaction R01011. No gene is listed for this step.
(3) Glycerone phosphate <=> D-Fructose 1,6-bisphosphate. D-Fructose 1,6-bisphosphate <=> Glycerone phosphate + D-Glyceraldehyde 3-phosphate (R01068, EC 4.1.2.13). Catalysed by fructose-bisphosphate aldolase, class I: AADH33_12470; fructose-bisphosphate aldolase, class II: fba (AADH33_03810).
(4) D-Fructose 1,6-bisphosphate => D-Fructose 6-phosphate. D-Fructose 1,6-bisphosphate + H2O <=> D-Fructose 6-phosphate + Orthophosphate (R00762, EC 3.1.3.11). Catalysed by fructose-1,6-bisphosphatase I: AADH33_09950.

Further reactions
  Acetate <=> Acetyl phosphate. ATP + Acetate <=> ADP + Acetyl phosphate (R00315, EC 2.7.2.1). Catalysed by acetate kinase: AADH33_11745.
  Acetyl phosphate <=> Acetyl-CoA. Acetyl-CoA + Orthophosphate <=> CoA + Acetyl phosphate (R00230, EC 2.3.1.8). Catalysed by phosphate acetyltransferase: pta (AADH33_11750).
  Acetate <=> Acetyl-CoA. ATP + Acetate + CoA <=> AMP + Diphosphate + Acetyl-CoA (R00235, EC 6.2.1.1). Catalysed by acetyl-CoA synthetase: AADH33_08415, acs (AADH33_11820).
  (2R)-3-Sulfolactate => 3-Sulfopyruvate. (2R)-3-Sulfolactate + NAD+ <=> 3-Sulfopyruvate + NADH + H+ (R07136, EC 1.1.1.37). Catalysed by malate dehydrogenase: AADH33_02340.
  L-Serine => 5,10-Methylenetetrahydromethanopterin. L-Serine + 5,6,7,8-Tetrahydromethanopterin <=> 5,10-Methylenetetrahydromethanopterin + Glycine + H2O (R09099, EC 2.1.2.1). Catalysed by glycine hydroxymethyltransferase: glyA.
  2-Phospho-D-glycerate <=> 3-Phospho-D-glycerate (R01518, EC 5.4.2.12). Catalysed by 2,3-bisphosphoglycerate-independent phosphoglycerate mutase: gpmI (AADH33_03760).
  Pyruvate => Phosphoenolpyruvate. ATP + Pyruvate + H2O <=> AMP + Phosphoenolpyruvate + Orthophosphate (R00199, EC 2.7.9.2). Catalysed by pyruvate, water dikinase: ppsA (AADH33_05345).
  S-(Hydroxymethyl)glutathione => S-Formylglutathione. S-(Hydroxymethyl)glutathione + NAD+ <=> S-Formylglutathione + NADH + H+ (R06983, EC 1.1.1.284). Catalysed by S-(hydroxymethyl)glutathione dehydrogenase / alcohol dehydrogenase: AADH33_02855.
  S-Formylglutathione => Formate. S-Formylglutathione + H2O <=> Formate + Glutathione (R00527, EC 3.1.2.12). Catalysed by S-formylglutathione hydrolase: fghA (AADH33_02580).
  Trimethylamine => Trimethylamine N-oxide. Trimethylamine + NADPH + H+ + Oxygen <=> Trimethylamine N-oxide + NADP+ + H2O (R05623, EC 1.14.13.148). Catalysed by trimethylamine monooxygenase: AADH33_09540.

This pathway is Methane metabolism - Psychrobacter sp. KFRI-CH2-11.
KEGG pathway psyk00680
Class: Metabolism > Energy metabolism

Methane is metabolized principally by methanotrophs and methanogens in the global carbon cycle. Methanotrophs consume methane as the only source of carbon, while methanogens produce methane as a metabolic byproduct. Methylotrophs, which are microorganisms that can obtain energy for growth by oxidizing one-carbon compounds, such as methanol and methane, are situated between methanotrophs and methanogens. Methanogens can obtain energy for growth by converting a limited number of substrates to methane under anaerobic conditions. Three types of methanogenic pathways are known: CO2 to methane, methanol to methane, and acetate to methane. Methanogens use 2-mercaptoethanesulfonate (CoM; coenzyme M) as the terminal methyl carrier in methanogenesis and have four enzymes for CoM biosynthesis. Coenzyme B-Coenzyme M heterodisulfide reductase (Hdr), requiring for the final reaction steps of methanogenic pathway, is divided into two types: cytoplasmic HdrABC in most methanogens and membrane-bound HdrED in Methanosarcina species. In methanotrophs and methyltrophs methane is oxidized to form formaldehyde, which is at the diverging point for further oxidation to CO2 for energy source and assimilation for biosynthesis. There are three pathways that convert formaldehyde to C2 or C3 compounds: serine pathway, ribulose monophosphate pathway, and xylulose monophosphate pathway. The first two pathways are found in prokaryotes and the third is found in yeast. As a special case of methylotrophs, various amines can be used as carbon sources in trimethylamine metabolism.

Modules complete in this genome
  Serine biosynthesis, glycerate-3P => serine (M00020)
